Pantothenate and CoA biosynthesis in Lactobacillus kitasatonis DSM 16761 = JCM 1039
Subsystem of Lactobacillus kitasatonis DSM 16761 = JCM 1039 (Tjmoutinho/Lactobacillus), a genome-scale metabolic model of Lactobacillus kitasatonis DSM 16761 = JCM 1039. It holds 11 reactions and 6 genes.
The model file names no subsystems; reactions are grouped by the subsystem or pathway that their identifiers have in BiGG, VMH, KEGG or MetaCyc, so a group may be only a fragment of its pathway.

1. ATP:pantothenate 4'-phosphotransferase (rxn12510_c), EC 2.7.1.33
   ATP + PAN ⇌ ADP + H+ + 4-phosphopantothenate  (cytosol)
   Genes: 1423767_._3_._peg_._1096 or 1423767_._3_._peg_._1096

2. (R)-4'-Phosphopantothenate:L-cysteine ligase (rxn09177_c), EC 6.3.2.5
   CTP + L-Cysteine + 4-phosphopantothenate → PPi + CMP + 2 H+ + (R)-4'-Phosphopantothenoyl-L-cysteine  (cytosol)
   Genes: 1423767_._3_._peg_._126

3. ATP:pantothenate 4'-phosphotransferase (rxn03047_c), EC 2.7.1.33
   ATP + N-Pantothenoylcysteine ⇌ ADP + H+ + (R)-4'-Phosphopantothenoyl-L-cysteine  (cytosol)
   Genes: 1423767_._3_._peg_._1096

4. N-[(R)-4'-Phosphopantothenoyl]-L-cysteine carboxy-lyase (rxn02341_c), EC 4.1.1.36
   H+ + (R)-4'-Phosphopantothenoyl-L-cysteine → CO2 + Phosphopantetheine  (cytosol)
   Genes: 1423767_._3_._peg_._126 and 1423767_._3_._peg_._126

5. ATP:pantetheine-4'-phosphate adenylyltransferase (rxn02175_c), EC 2.7.7.3
   ATP + Phosphopantetheine ⇌ PPi + Dephospho-CoA  (cytosol)
   Genes: 1423767_._3_._peg_._1925

6. ATP:dephospho-CoA 3'-phosphotransferase (rxn00100_c), EC 2.7.1.24
   ATP + Dephospho-CoA → ADP + CoA + H+  (cytosol)
   Genes: 1423767_._3_._peg_._281

7. ATP:pantothenate 4'-phosphotransferase (rxn02128_c), EC 2.7.1.33, 2.7.1.34
   ATP + Pantetheine ⇌ ADP + H+ + Phosphopantetheine  (cytosol)
   Genes: 1423767_._3_._peg_._1096

8. [Acyl-carrier-protein] 4'-pantetheine-phosphohydrolase (rxn06022_c), EC 3.1.4.14
   2 H+ + Phosphopantetheine + apo-ACP → H2O + ACP  (cytosol)

9. (R)-4'-Phosphopantothenate:L-cysteine ligase (rxn12512_c), EC 6.3.2.5, 6.3.2.51
   ATP + L-Cysteine + 4-phosphopantothenate → PPi + AMP + 2 H+ + (R)-4'-Phosphopantothenoyl-L-cysteine  (cytosol)
   Genes: 1423767_._3_._peg_._126

10. (R)-Pantoate:NADP+ 2-oxidoreductase (rxn01790_c), EC 1.1.1.169
   NADP + Pantoate ⇌ NADPH + H+ + 2-Dehydropantoate  (cytosol)
   Genes: 1423767_._3_._peg_._1327 or 1423767_._3_._peg_._1327

11. 5,10-Methylenetetrahydrofolate:3-methyl-2-oxobutanoate hydroxymethyltransferase (rxn00912_c), EC 2.1.2.11
   H2O + 3-Methyl-2-oxobutanoate + 5-10-Methylenetetrahydrofolate ⇌ Tetrahydrofolate + 2-Dehydropantoate  (cytosol)
   Genes: 1423767_._3_._peg_._293

Genes: 1423767_._3_._peg_._126, 1423767_._3_._peg_._281, 1423767_._3_._peg_._1925, 1423767_._3_._peg_._1096, 1423767_._3_._peg_._1327, 1423767_._3_._peg_._293